One subsystem of blankName (saracardoso/Metabolic_Models), a genome-scale metabolic model of Homo sapiens: 572 reactions and 55 genes (part 1 of 4).

reaction | equation | compartment | EC | gene rule | PMID
uptake of 1-OH-midazolam-glucuronide into hepatocytes | 1'-OH-midazolam-glucuronide [extracellular] => 1'-OH-midazolam-glucuronide [cytosol] | several | - | - | 17498391 Closed in the default model.
beta oxidation of 3-S-hydroxy-pravastatin-CoA to tatranor-CoA derivative in hepatocytes, mitochondria | 2 CoA + 2 FAD + 2 H2O + 2 NAD+ + 3'-S-hydroxy-pravastatin-CoA => 2 acetyl-CoA + 2 FADH2 + 2 H+ + 2 NADH + O2 + 3'-S-hydroxy-pravastatin-tetranor-CoA | mitochondria | 1.3.99.-, 4.2.1.17, 1.1.1.211, 2.3.1.16 | ACADVL or HADHA or HADHB | 1680649
3HPVSTETCOAitm | 3'-S-hydroxy-pravastatin-tetranor-CoA [mitochondria] <=> 3'-S-hydroxy-pravastatin-tetranor-CoA [cytosol] | several | - | - | -
3HPVSTEThc | H2O + 3'-S-hydroxy-pravastatin-tetranor-CoA => CoA + H+ + 3'-S-hydroxy-pravastatin-tetranor | cytosol | - | - | -
efflux of 3-S-hydroxy-pravastatin-tetranor into bile | ATP [cytosol] + H2O [cytosol] + 3'-S-hydroxy-pravastatin-tetranor [cytosol] => ADP [cytosol] + H+ [cytosol] + Pi [cytosol] + 3'-S-hydroxy-pravastatin-tetranor [extracellular] | several | - | ABCC2 or ABCB11 or ABCG2 | 16714062, 17177112 Closed in the default model.
exit of 3-S-hydroxy-pravastatin-tetranor into hepatic vein | 3'-S-hydroxy-pravastatin-tetranor [cytosol] <=> 3'-S-hydroxy-pravastatin-tetranor [extracellular] | several | - | - | 1680649, 11192473, 9804052, 16714062, 18563955
formation of 3-methoxy-acetaminophen in hepatocytes | SAM + 3-hydroxy-acetaminophen => H+ + SAH + 3-methoxy-acetaminophen | cytosol | - | - | 6705983, 3936286, 12418493 Closed in the default model.
sulphation of 3-methoxy-acetaminophen in hepatocytes | PAPS + SAH + 3-methoxy-acetaminophen => PAP + SAM + sulphate-conjugate-3-methoxy-acetaminophen | cytosol | - | - | 1026559, 11215692 Closed in the default model.
efflux of sulphate-conjugate-3-methoxy-acetaminophen into hepatic vein | ATP [cytosol] + H2O [cytosol] + sulphate-conjugate-3-methoxy-acetaminophen [cytosol] => ADP [cytosol] + H+ [cytosol] + Pi [cytosol] + sulphate-conjugate-3-methoxy-acetaminophen [extracellular] | several | - | - | 1026559, 11215692 Closed in the default model.
3MEACMPitr | 3-methoxy-acetaminophen [cytosol] => 3-methoxy-acetaminophen [endoplasmic reticulum] | several | - | - | - Closed in the default model.
glucuronidation of 3-methoxy-acetaminophen in hepatocytes | SAH + UDP-glucuronate + 3-methoxy-acetaminophen => SAM + UDP + glucuronide-conjugate of 3-methoxy-acetaminophen | endoplasmic reticulum | 2.4.1.17 | UGT1A6 or UGT1A9 or UGT1A1 | 1026559, 11215692 Closed in the default model.
efflux of 3-OH-acetaminophen into hepatic vein | ATP [cytosol] + H2O [cytosol] + 3-hydroxy-acetaminophen [cytosol] => ADP [cytosol] + H+ [cytosol] + Pi [cytosol] + 3-hydroxy-acetaminophen [extracellular] | several | - | - | 1026559, 11215692 Closed in the default model.
oxidation of 3-alpha-iso-pravastatin to 5,6-epoxy-3-alpha-iso-pravastatin in hepatocytes | H+ + NADPH + O2 + 3-alpha-iso-pravastatin => H2O + NADP+ + 5,6-epoxy-3-alpha-iso-pravastatin | endoplasmic reticulum | 1.14.13.- | CYP3A4 | 9929499, 1680649, 9804052, 11192474 Closed in the default model.
56EPPVSitr | 5,6-epoxy-3-alpha-iso-pravastatin [endoplasmic reticulum] => 5,6-epoxy-3-alpha-iso-pravastatin [cytosol] | several | - | - | - Closed in the default model.
efflux of 5,6-epoxy-3-alpha-iso-pravastatin into bile | ATP [cytosol] + H2O [cytosol] + 5,6-epoxy-3-alpha-iso-pravastatin [cytosol] => ADP [cytosol] + H+ [cytosol] + Pi [cytosol] + 5,6-epoxy-3-alpha-iso-pravastatin [extracellular] | several | - | ABCC2 or ABCB11 or ABCG2 | 16714062, 17177112 Closed in the default model.
exit of 5,6-epoxy-3-alpha-iso-pravastatin into hepatic vein | 5,6-epoxy-3-alpha-iso-pravastatin [cytosol] => 5,6-epoxy-3-alpha-iso-pravastatin [extracellular] | several | - | - | 1680649, 11192473, 9804052, 16714062, 18563955 Closed in the default model.
exit of 5-hydroxy-fluvastatin-glucuronide into hepatic vein for excretion in urine | 5-hydroxy-fluvastatin-glucuronide [cytosol] => 5-hydroxy-fluvastatin-glucuronide [extracellular] | several | - | - | 8104114, 11368292 Closed in the default model.
conversion of 6-beta-carboxy simvastatin lactone to acid form | H2O + 6'-beta-carboxy-simvastatin-lactone form => H+ + 6'-beta-carboxy-simvastatin-acid form | cytosol | 3.1.1.2 | PON3 | 1976071, 9321523 Closed in the default model.
efflux of 6-beta-carboxy-simvastatin-acid form into bile | ATP [cytosol] + H2O [cytosol] + 6'-beta-carboxy-simvastatin-acid form [cytosol] => ADP [cytosol] + H+ [cytosol] + Pi [cytosol] + 6'-beta-carboxy-simvastatin-acid form [extracellular] | several | - | - | - Closed in the default model.
uptake of 6-beta-hydroxy-lovastatin by hepatocytes | 6'-beta-hydroxy-lovastatin lactone form [extracellular] <=> 6'-beta-hydroxy-lovastatin lactone form [cytosol] | several | - | - | 16714062, 19785645
conversion of lactone form of 6-beta-hydroxy-lovastatin to acid form | H2O + 6'-beta-hydroxy-lovastatin lactone form => H+ + 6'-beta-hydroxy-lovastatin-acid form | cytosol | 3.1.1.2 | PON3 | 7905377
acid catalyzed rearrangement of 6-beta-hydroxy-lovastatin-acid form | 6'-beta-hydroxy-lovastatin-acid form => 3'-hydroxy-iso-delta-4',5'-hydroxy acid form of lovastatin | cytosol | - | - | 7905377
release of 3-hydroxy-iso-delta-4,5-hydroxy acid form of lovastatin into bile | ATP [cytosol] + H2O [cytosol] + 3'-hydroxy-iso-delta-4',5'-hydroxy acid form of lovastatin [cytosol] => ADP [cytosol] + H+ [cytosol] + Pi [cytosol] + 3'-hydroxy-iso-delta-4',5'-hydroxy acid form of lovastatin [extracellular] | several | - | ABCB1 | -
conversion of 6-beta-hydroxy-methyl simvastatin lactone to acid form | H2O + 6'-beta-hydroxy-methyl-simvastatin-lactone form => H+ + 6'-beta-hydroxy-methyl-simvastatin-acid form | cytosol | 3.1.1.2 | PON3 | 1976071, 9321523 Closed in the default model.
efflux of 6-beta-hydroxy-methyl-simvastatin-acid into bile | ATP [cytosol] + H2O [cytosol] + 6'-beta-hydroxy-methyl-simvastatin-acid form [cytosol] => ADP [cytosol] + H+ [cytosol] + Pi [cytosol] + 6'-beta-hydroxy-methyl-simvastatin-acid form [extracellular] | several | - | - | - Closed in the default model.
uptake of 6-exomethylene-lovastatin by hepatocytes | 6'-exomethylene-lovastatin lactone form [extracellular] <=> 6'-exomethylene-lovastatin lactone form [cytosol] | several | - | - | 16714062, 19785645
conversion of lactone form of 6-exomethylene-lovastatin to acid form | H2O + 6'-exomethylene-lovastatin lactone form => H+ + 6'-exomethylene-lovastatin-acid form | cytosol | 3.1.1.2 | PON3 | 9929499, 15772423, 1929403
release of 6-exomethylene-lovastatin-acid form into bile | ATP [cytosol] + H2O [cytosol] + 6'-exomethylene-lovastatin-acid form [cytosol] => ADP [cytosol] + H+ [cytosol] + Pi [cytosol] + 6'-exomethylene-lovastatin-acid form [extracellular] | several | - | ABCB1 | -
exit of 6-hydroxy-fluvastatin-glucuronide into hepatic vein for excretion in urine | 6-hydroxy-fluvastatin-glucuronide [cytosol] => 6-hydroxy-fluvastatin-glucuronide [extracellular] | several | - | - | 8104114, 11368292 Closed in the default model.
efflux of 6-hydroxy-fluvastatin into bile for excretion into faeces | ATP [cytosol] + H2O [cytosol] + 6-hydroxy-fluvastatin [cytosol] => ADP [cytosol] + H+ [cytosol] + Pi [cytosol] + 6-hydroxy-fluvastatin [extracellular] | several | - | - | - Closed in the default model.
oxidation of 3-alpha-iso-pravastatin to 7-hydroxy-3-alpha-iso-pravastatin in hepatocytes | H+ + NADPH + O2 + 3-alpha-iso-pravastatin => H2O + NADP+ + 7-hydroxy-3-alpha-iso-pravastatin | endoplasmic reticulum | 1.14.13.- | CYP3A4 | 9929499, 1680649, 9804052, 11192474 Closed in the default model.
7HPVSitr | 7-hydroxy-3-alpha-iso-pravastatin [endoplasmic reticulum] => 7-hydroxy-3-alpha-iso-pravastatin [cytosol] | several | - | - | - Closed in the default model.
efflux of 7-hydroxy-3-alpha-iso-pravastatin into bile | ATP [cytosol] + H2O [cytosol] + 7-hydroxy-3-alpha-iso-pravastatin [cytosol] => ADP [cytosol] + H+ [cytosol] + Pi [cytosol] + 7-hydroxy-3-alpha-iso-pravastatin [extracellular] | several | - | ABCC2 or ABCB11 or ABCG2 | 16714062, 17177112 Closed in the default model.
exit of 7-hydroxy-3-alpha-iso-pravastatin into hepatic vein | 7-hydroxy-3-alpha-iso-pravastatin [cytosol] => 7-hydroxy-3-alpha-iso-pravastatin [extracellular] | several | - | - | 1680649, 11192473, 9804052, 16714062, 18563955 Closed in the default model.
uptake of allopurinol by the enterocytes | H+ [extracellular] + allopurinol [extracellular] => H+ [cytosol] + allopurinol [cytosol] | several | - | SLC28A3 | 17655371 Closed in the default model.
oxidation of allopurinol to oxypurinol in hepatocytes | H2O + O2 + allopurinol => H2O2 + oxypurinol | cytosol | 1.17.3.2, 1.2.3.1 | AOX1 or XDH | 17655371
conjugation of oxypurinol to oxypurinol-1-riboside | oxypurinol + udp-ribose => H+ + UDP + oxypurinol-1-riboside | cytosol | - | - | 17655371 Closed in the default model.
release of oxypurinol-1-riboside into hepatic vein | oxypurinol-1-riboside [cytosol] => oxypurinol-1-riboside [extracellular] | several | - | - | 17655371 Closed in the default model.
conjugation of oxypurinol to oxypurinol-7-riboside | oxypurinol + udp-ribose => H+ + UDP + oxypurinol-7-riboside | cytosol | - | - | 17655371 Closed in the default model.
release of oxypurinol-7-riboside into hepatic vein | oxypurinol-7-riboside [cytosol] => oxypurinol-7-riboside [extracellular] | several | - | - | 17655371 Closed in the default model.
uptake of oxypurinol by hepatocytes | oxypurinol [extracellular] <=> oxypurinol [cytosol] | several | - | SLC22A7 | 17655371
release of oxypurinol into portal blood | H+ [cytosol] + oxypurinol [cytosol] => H+ [extracellular] + oxypurinol [extracellular] | several | - | - | 17655371 Closed in the default model.
uptake of allopurinol by the hepatocytes | allopurinol [extracellular] <=> allopurinol [cytosol] | several | - | SLC22A7 | 17655371
uptake of allopurinol by the enterocytes | Na+ [extracellular] + allopurinol [extracellular] => Na+ [cytosol] + allopurinol [cytosol] | several | - | SLC28A2 or SLC28A1 or SLC28A3 | 14625347, 17722647 Closed in the default model.
efflux of AM1Ac-cyclosporine into hepatic vein | AM1Ac (cyclosporine) [cytosol] => AM1Ac (cyclosporine) [extracellular] | several | - | - | 1788988, 8361996, 8595701, 3276417 Closed in the default model.
efflux of AM1c-glucuronide into bile | ATP [cytosol] + H2O [cytosol] + AM1c-glucuronide (cyclosporine) [cytosol] => ADP [cytosol] + H+ [cytosol] + Pi [cytosol] + AM1c-glucuronide (cyclosporine) [extracellular] | several | - | - | 8361996, 8595701, 3276417, 1788988 Closed in the default model.
release of S-carboxy ibuprofen glucuronide into hepatic vein | S-carboxy ibuprofen glucuronide [cytosol] => S-carboxy ibuprofen glucuronide [extracellular] | several | - | - | 9515184 Closed in the default model.
de-lactonization of cerivastatin-M31 to cerivastatin-M23 in hepatocytes | H+ + H2O + SAH + cerivastatin-M31 => SAM + cerivastatin-M23 | cytosol | - | - | 9172950, 11950779, 15801541 Closed in the default model.
efflux of cerivastatin-M23 into bile | ATP [cytosol] + H2O [cytosol] + cerivastatin-M23 [cytosol] => ADP [cytosol] + H+ [cytosol] + Pi [cytosol] + cerivastatin-M23 [extracellular] | several | - | ABCG2 | - Closed in the default model.
exit of cerivastatin-M23 into hepatic vein | cerivastatin-M23 [cytosol] => cerivastatin-M23 [extracellular] | several | - | - | 10976657 Closed in the default model.
exit of deoxy-fluvastatin-dinor into hepatic vein for excretion in urine | deoxy-fluvastatin-dinor [cytosol] => deoxy-fluvastatin-dinor [extracellular] | several | - | - | 8104114, 11368292 Closed in the default model.
efflux of N-desisopropyl-fluvastatin into bile for excretion into faeces | ATP [cytosol] + H2O [cytosol] + N-desisopropyl-fluvastatin [cytosol] => ADP [cytosol] + H+ [cytosol] + Pi [cytosol] + N-desisopropyl-fluvastatin [extracellular] | several | - | - | - Closed in the default model.
efflux of 31-O-Desmethyl,19-Hydroxy,37, 39-Epoxy-tacrolimus into bile | ATP [cytosol] + H2O [cytosol] + 31-O-Desmethyl,19-Hydroxy,37, 39-Epoxy-tacrolimus [cytosol] => ADP [cytosol] + H+ [cytosol] + Pi [cytosol] + 31-O-Desmethyl,19-Hydroxy,37, 39-Epoxy-tacrolimus [extracellular] | several | - | - | 10348790, 17965516, 12190331, 7534100 Closed in the default model.
exit of 31-O-Desmethyl,19-Hydroxy,37, 39-Epoxy-tacrolimus into hepatic vein | 31-O-Desmethyl,19-Hydroxy,37, 39-Epoxy-tacrolimus [cytosol] => 31-O-Desmethyl,19-Hydroxy,37, 39-Epoxy-tacrolimus [extracellular] | several | - | - | 10348790, 17965516, 12190331, 7534100 Closed in the default model.
exit of des-isopropyl-dihydro-fluvastatin-tetranor-glucuronide into hepatic vein for excretion in urine | des-isopropyl-dihydro-fluvastatin-tetranor-glucuronide [cytosol] => des-isopropyl-dihydro-fluvastatin-tetranor-glucuronide [extracellular] | several | - | - | 8104114, 11368292 Closed in the default model.
exit of des-isopropyl-dihydro-fluvastatin-tetranor into hepatic vein for excretion in urine | des-isopropyl-dihydro-fluvastatin-tetranor [cytosol] => des-isopropyl-dihydro-fluvastatin-tetranor [extracellular] | several | - | - | 8104114, 11368292 Closed in the default model.
efflux of glucuronide-conjugate of 3-methoxy-acetaminophen into hepatic vein | ATP [cytosol] + H2O [cytosol] + glucuronide-conjugate of 3-methoxy-acetaminophen [cytosol] => ADP [cytosol] + H+ [cytosol] + Pi [cytosol] + glucuronide-conjugate of 3-methoxy-acetaminophen [extracellular] | several | - | - | 1026559, 11215692 Closed in the default model.
efflux of glucuronide-thiomethyl-acetaminophen conjugate into hepatic vein | ATP [cytosol] + H2O [cytosol] + glucuronide-thiomethyl-acetaminophen conjugate [cytosol] => ADP [cytosol] + H+ [cytosol] + Pi [cytosol] + glucuronide-thiomethyl-acetaminophen conjugate [extracellular] | several | - | - | 1026559, 11215692 Closed in the default model.
uptake of ibuprofen-R into hepatocytes | urate [cytosol] + ibuprofen-R [extracellular] => urate [extracellular] + ibuprofen-R [cytosol] | several | - | - | 9918568, 21389119, 10462545, 18309312, 12883891 Closed in the default model.
thioesterification of ibuprofen_R in hepatocytes | ATP + CoA + ibuprofen-R => AMP + PPi + ibuprofen-CoA-R form | cytosol | 6.2.1.3 | ACSL1 | 10725307, 1859831, 8381432, 18988084 Closed in the default model.
chiral conversion of R to S form of iburpofen in hepatocytes | ibuprofen-CoA-R form => ibuprofen-CoA-S form | cytosol | 5.1.99.4 | AMACR | 8381432, 19949916 Closed in the default model.
hydrolysis of ibuprofen-CoA in hepatocytes | H2O + ibuprofen-CoA-S form => CoA + H+ + ibuprofen-S | cytosol | 3.1.2.2, 3.1.2.27, 3.1.2.- | ACOT8 or ACOT2 or ACOT11 or ACOT4 | 9299485 Closed in the default model.
biliary excretion of ibuprofen from hepatocytes | ATP [cytosol] + H2O [cytosol] + ibuprofen-S [cytosol] => ADP [cytosol] + H+ [cytosol] + Pi [cytosol] + ibuprofen-S [extracellular] | several | - | - | 20032540 Closed in the default model.
uptake of ibuprofen-S into hepatocytes | urate [cytosol] + ibuprofen-S [extracellular] => urate [extracellular] + ibuprofen-S [cytosol] | several | - | - | 9918568, 21389119, 10462545, 18309312, 12883891 Closed in the default model.
IBUP_Sitr | ibuprofen-S [cytosol] => ibuprofen-S [endoplasmic reticulum] | several | - | - | - Closed in the default model.
glucuronidation of ibuprofen in hepatocytes | UDP-glucuronate + ibuprofen-S => UDP + ibuprofen acyl glucuronide | endoplasmic reticulum | 2.4.1.17 | UGT2B7 or UGT1A9 or UGT1A3 | 21862693, 11154740, 10836148, 20926620 Closed in the default model.
IBUPGLUCitr | ibuprofen acyl glucuronide [endoplasmic reticulum] => ibuprofen acyl glucuronide [cytosol] | several | - | - | - Closed in the default model.
release of iboprofen acyl glucuronides into the portal blood | ATP [cytosol] + H2O [cytosol] + ibuprofen acyl glucuronide [cytosol] => ADP [cytosol] + H+ [cytosol] + Pi [cytosol] + ibuprofen acyl glucuronide [extracellular] | several | - | - | 19889793 Closed in the default model.
uptake of ibuprofen acyl glucuronide into hepatocytes | ibuprofen acyl glucuronide [extracellular] => ibuprofen acyl glucuronide [cytosol] | several | - | - | - Closed in the default model.
oxidation of S-ibuprofen to 1-hydroxy ibuprofen | H+ + NADPH + O2 + ibuprofen-S => H2O + NADP+ + 1-hydroxy S-ibuprofen | endoplasmic reticulum | 1.14.13.- | CYP2C9 | 12296989 Closed in the default model.
glucuronidation of 1-hydroxy ibuprofen | UDP-glucuronate + 1-hydroxy S-ibuprofen => UDP + 1-hydroxy S-ibuprofen-glucuronide | endoplasmic reticulum | 2.4.1.17 | UGT2B7 or UGT1A9 or UGT1A3 | 9515184 Closed in the default model.
1HIBUPGLUitr | 1-hydroxy S-ibuprofen-glucuronide [endoplasmic reticulum] => 1-hydroxy S-ibuprofen-glucuronide [cytosol] | several | - | - | - Closed in the default model.
release of 1-hydroxy S-ibuprofen-glucuronide into hepatic vein | 1-hydroxy S-ibuprofen-glucuronide [cytosol] => 1-hydroxy S-ibuprofen-glucuronide [extracellular] | several | - | - | 9515184 Closed in the default model.
1HIBUP_Sitr | 1-hydroxy S-ibuprofen [endoplasmic reticulum] => 1-hydroxy S-ibuprofen [cytosol] | several | - | - | - Closed in the default model.
release of 1-hydroxy-ibuprofen into hepatic vein | 1-hydroxy S-ibuprofen [cytosol] => 1-hydroxy S-ibuprofen [extracellular] | several | - | - | 9515184 Closed in the default model.
oxidation of S-ibuprofen to 2-hydroxy-ibuprofen in heaptocytes | H+ + NADPH + O2 + ibuprofen-S => H2O + NADP+ + 2-hydroxy-S-ibuprofen | endoplasmic reticulum | 1.14.13.-, 1.14.14.1 | CYP2C9 or CYP2C8 or CYP3A4 or CYP2C19 | 9296349, 12296989, 18787056 Closed in the default model.
glucuronidation of S-2-hydroxy ibuprofen | UDP-glucuronate + 2-hydroxy-S-ibuprofen => UDP + 2-hydroxy S-ibuprofen-glucuronide | endoplasmic reticulum | 2.4.1.17 | UGT2B7 or UGT1A9 or UGT1A3 | 9515184 Closed in the default model.
2HIBUPGLUC_Sitr | 2-hydroxy S-ibuprofen-glucuronide [endoplasmic reticulum] => 2-hydroxy S-ibuprofen-glucuronide [cytosol] | several | - | - | - Closed in the default model.
release of 2-hydroxy S-ibuprofen-glucuronide into hepatic vein | 2-hydroxy S-ibuprofen-glucuronide [cytosol] => 2-hydroxy S-ibuprofen-glucuronide [extracellular] | several | - | - | 9515184 Closed in the default model.
2HIBUP_Sitr | 2-hydroxy-S-ibuprofen [endoplasmic reticulum] => 2-hydroxy-S-ibuprofen [cytosol] | several | - | - | - Closed in the default model.
release of S-2-hydroxy-ibuprofen into hepatic vein | 2-hydroxy-S-ibuprofen [cytosol] => 2-hydroxy-S-ibuprofen [extracellular] | several | - | - | 9515184 Closed in the default model.
oxidation of S-ibuprofen to 3-hydroxy-ibuprofen in heaptocytes | H+ + NADPH + O2 + ibuprofen-S => H2O + NADP+ + 3-hydroxy S-ibuprofen | endoplasmic reticulum | 1.14.13.-, 1.14.14.1 | CYP2C9 or CYP2C8 or CYP3A4 or CYP2C19 | 9296349, 18787056 Closed in the default model.
glucuronidation of S-3-hydroxy ibuprofen | UDP-glucuronate + 3-hydroxy S-ibuprofen => UDP + 3-hydroxy S-ibuprofen-glucuronide | endoplasmic reticulum | 2.4.1.17 | UGT2B7 or UGT1A9 or UGT1A3 | 9515184 Closed in the default model.
3HIBUPGLUC_Sitr | 3-hydroxy S-ibuprofen-glucuronide [endoplasmic reticulum] => 3-hydroxy S-ibuprofen-glucuronide [cytosol] | several | - | - | - Closed in the default model.
release of 3-hydroxy S-ibuprofen-glucuronide into hepatic vein | 3-hydroxy S-ibuprofen-glucuronide [cytosol] => 3-hydroxy S-ibuprofen-glucuronide [extracellular] | several | - | - | 9515184 Closed in the default model.
3HIBUP_Sitr | 3-hydroxy S-ibuprofen [endoplasmic reticulum] => 3-hydroxy S-ibuprofen [cytosol] | several | - | - | - Closed in the default model.
release of S-3-hydroxy-ibuprofen into hepatic vein | 3-hydroxy S-ibuprofen [cytosol] => 3-hydroxy S-ibuprofen [extracellular] | several | - | - | 9515184 Closed in the default model.
oxidation of S-3-hydroxy ibuprofen to S-carboxy ibuprofen | O2 + 3-hydroxy S-ibuprofen => H+ + H2O + S-carboxy ibuprofen | cytosol | 1.14.13.- | CYP2C9 | 9515184, 12296989, 9296349 Closed in the default model.
release of S-carboxy ibuprofen into hepatic vein | S-carboxy ibuprofen [cytosol] => S-carboxy ibuprofen [extracellular] | several | - | - | 9515184 Closed in the default model.
CARIBUP_Sitr | S-carboxy ibuprofen [cytosol] => S-carboxy ibuprofen [endoplasmic reticulum] | several | - | - | - Closed in the default model.
glucuronidation of S-carboxy ibuprofen | UDP-glucuronate + S-carboxy ibuprofen => UDP + S-carboxy ibuprofen glucuronide | endoplasmic reticulum | 2.4.1.17 | UGT2B7 or UGT1A9 or UGT1A3 | 9515184 Closed in the default model.
passive diffusion of ibuprofen_S | ibuprofen-S [extracellular] => ibuprofen-S [cytosol] | several | - | - | 20726987 Closed in the default model.
taurine conjugation of S-ibuprofen | taurine + ibuprofen-CoA-S form => CoA + H+ + taurine conjugate of S-ibuprofen | cytosol | - | - | - Closed in the default model.
release of taurine conjugate of S-ibuprofen into hepatic vein | taurine conjugate of S-ibuprofen [cytosol] => taurine conjugate of S-ibuprofen [extracellular] | several | - | - | 9515184 Closed in the default model.
IBUP_Ritr | ibuprofen-R [cytosol] => ibuprofen-R [endoplasmic reticulum] | several | - | - | - Closed in the default model.
oxidation of R-ibuprofen to 2-hydroxy-ibuprofen in heaptocytes | H+ + NADPH + O2 + ibuprofen-R => H2O + NADP+ + 2-hydroxy-R-ibuprofen | endoplasmic reticulum | 1.14.13.-, 1.14.14.1 | CYP2C9 or CYP2C8 or CYP3A4 or CYP2C19 | 9296349, 18787056 Closed in the default model.
2HIBUP_Ritr | 2-hydroxy-R-ibuprofen [endoplasmic reticulum] => 2-hydroxy-R-ibuprofen [cytosol] | several | - | - | - Closed in the default model.
release of R-2-hydroxy-ibuprofen into hepatic vein | 2-hydroxy-R-ibuprofen [cytosol] => 2-hydroxy-R-ibuprofen [extracellular] | several | - | - | 9515184 Closed in the default model.
oxidation of R-ibuprofen to 3-hydroxy-ibuprofen in heaptocytes | H+ + NADPH + O2 + ibuprofen-R => H2O + NADP+ + 3-hydroxy R-ibuprofen | endoplasmic reticulum | 1.14.13.-, 1.14.14.1 | CYP2C9 or CYP2C8 or CYP3A4 or CYP2C19 | 9296349, 18787056 Closed in the default model.
3HIBUP_Ritr | 3-hydroxy R-ibuprofen [endoplasmic reticulum] => 3-hydroxy R-ibuprofen [cytosol] | several | - | - | - Closed in the default model.
release of R-3-hydroxy-ibuprofen into hepatic vein | 3-hydroxy R-ibuprofen [cytosol] => 3-hydroxy R-ibuprofen [extracellular] | several | - | - | 9515184 Closed in the default model.
oxidation of R-3-hydroxy ibuprofen to R-carboxy ibuprofen | O2 + 3-hydroxy R-ibuprofen => H+ + H2O + R-carboxy ibuprofen | cytosol | 1.14.13.- | CYP2C9 | 9515184, 12296989, 9296349 Closed in the default model.
release of R-carboxy ibuprofen into hepatic vein | R-carboxy ibuprofen [cytosol] => R-carboxy ibuprofen [extracellular] | several | - | - | 9515184 Closed in the default model.
passive diffusion of ibuprofen_R | ibuprofen-R [extracellular] => ibuprofen-R [cytosol] | several | - | - | 20726987 Closed in the default model.
uptake of Losartan-E3174 into hepatocytes via diffusion | Losartan-E3174/ losartan-M6 [extracellular] => Losartan-E3174/ losartan-M6 [cytosol] | several | - | - | 16029066 Closed in the default model.
efflux of Losartan-N1-glucuronide into hepatic vein | Losartan-N1-glucuronide [cytosol] => Losartan-N1-glucuronide [extracellular] | several | - | - | 9918907, 16029066, 9518174, 1352222 Closed in the default model.
efflux of Losartan-M1 into hepatic vein | Losartan-M1 [cytosol] => Losartan-M1 [extracellular] | several | - | - | 9918907, 16029066, 9518174, 1352222 Closed in the default model.
efflux of Losartan-M2 into hepatic vein | Losartan-M2 [cytosol] => Losartan-M2 [extracellular] | several | - | - | 9918907, 16029066, 9518174, 1352222 Closed in the default model.
efflux of Losartan-M4 (glucuronide derivative) into hepatic vein | Losartan-M4 (glucuronide derivative) [cytosol] => Losartan-M4 (glucuronide derivative) [extracellular] | several | - | - | 9918907, 16029066, 9518174, 1352222 Closed in the default model.
efflux of Losartan-M5 into hepatic vein | Losartan-M5 [cytosol] => Losartan-M5 [extracellular] | several | - | - | 9918907, 16029066, 9518174, 1352222 Closed in the default model.
uptake of Losartan-N2-glucuronide / Losartan-M7 into hepatocytes via diffusion | Losartan-N2-glucuronide / Losartan-M7 [extracellular] => Losartan-N2-glucuronide / Losartan-M7 [cytosol] | several | - | - | 16029066 Closed in the default model.
efflux of N-desmethyl-rosuvastatin into bile | ATP [cytosol] + H2O [cytosol] + N-desmethyl-rosuvastatin [cytosol] => ADP [cytosol] + H+ [cytosol] + Pi [cytosol] + N-desmethyl-rosuvastatin [extracellular] | several | - | ABCG2 | - Closed in the default model.
oxidation of nifepine to nitropyridine metabolite in hepatocytes | NADP+ + nifedipine => H+ + NADPH + Nitropyridine metabolite of nifedipine | cytosol | - | - | 3203042, 12814972, 3609112 Closed in the default model.
exit of nitropyridine metabolite of nifedipine into portal vein | Nitropyridine metabolite of nifedipine [cytosol] => Nitropyridine metabolite of nifedipine [extracellular] | several | - | - | 3203042 Closed in the default model.
NFDNPYitr | Nitropyridine metabolite of nifedipine [cytosol] => Nitropyridine metabolite of nifedipine [endoplasmic reticulum] | several | - | - | - Closed in the default model.
demethylation of nitropyridine metabolite of nifedipine in hepatocytes | SAH + Nitropyridine metabolite of nifedipine => SAM + acid metabolite of nifedipine | endoplasmic reticulum | - | - | 3203042, 12814972, 3609112 Closed in the default model.
oxidation of acid metabolite of nifedipine in hepatocytes | H+ + NADPH + O2 + acid metabolite of nifedipine => H2O + NADP+ + hydroxy metabolite of nifedipine | endoplasmic reticulum | 1.14.13.-, 1.14.14.1 | CYP3A5 or CYP3A4 | 3203042, 12814972, 3609112 Closed in the default model.
NFDOHitr | hydroxy metabolite of nifedipine [endoplasmic reticulum] => hydroxy metabolite of nifedipine [cytosol] | several | - | - | - Closed in the default model.
lactonization of hydroxy metabolite of nifedipine in hepatocytes | H+ + hydroxy metabolite of nifedipine => H2O + lactone form of nifedipine | cytosol | - | - | 3203042, 12814972, 3609112 Closed in the default model.
exit of lactone form of nifedipine into portal vein | lactone form of nifedipine [cytosol] => lactone form of nifedipine [extracellular] | several | - | - | 3203042 Closed in the default model.
exit of hydroxy metabolite of nifedipine into portal vein | hydroxy metabolite of nifedipine [cytosol] => hydroxy metabolite of nifedipine [extracellular] | several | - | - | 3203042 Closed in the default model.
NFDACitr | acid metabolite of nifedipine [endoplasmic reticulum] => acid metabolite of nifedipine [cytosol] | several | - | - | - Closed in the default model.
exit of acid metabolite of nifedipine into portal vein | acid metabolite of nifedipine [cytosol] => acid metabolite of nifedipine [extracellular] | several | - | - | 3203042 Closed in the default model.
efflux of pitavastatin-M3 into bile | ATP [cytosol] + H2O [cytosol] + pitavastatin-M3 [cytosol] => ADP [cytosol] + H+ [cytosol] + Pi [cytosol] + pitavastatin-M3 [extracellular] | several | - | ABCG2 | - Closed in the default model.
efflux of rosuvastatin-5S-lactone into bile | ATP [cytosol] + H2O [cytosol] + rosuvastatin-5S-lactone [cytosol] => ADP [cytosol] + H+ [cytosol] + Pi [cytosol] + rosuvastatin-5S-lactone [extracellular] | several | - | ABCG2 | - Closed in the default model.
conversion of lactone to open acid form of rosuvastatin | 2 H2O + rosuvastatin-5S-lactone => 2 H+ + rosuvastatin | cytosol | 3.1.1.81 | PON3 | 14693307, 11256847, 22108655, 11950779, 15801541 Closed in the default model.
efflux of rosuvastatin by BCRP from the enterocytes into lumen | ATP [cytosol] + H2O [cytosol] + rosuvastatin [cytosol] => ADP [cytosol] + H+ [cytosol] + Pi [cytosol] + rosuvastatin [extracellular] | several | - | ABCG2 | - Closed in the default model.
uptake of rosuvastatin by enterocytes | HCO3- [cytosol] + rosuvastatin [extracellular] => HCO3- [extracellular] + rosuvastatin [cytosol] | several | - | SLCO1A2 or SLCO2B1 | - Closed in the default model.
uptake of 3-hydroxy pravastatin by hepatocytes | HCO3- [cytosol] + 3'-S-hydroxy-pravastatin [extracellular] <=> HCO3- [extracellular] + 3'-S-hydroxy-pravastatin [cytosol] | several | - | SLCO1B1 or SLCO2B1 | 17177112
uptake of atorvastatin by enterocytes | HCO3- [cytosol] + atorvastatin-acid [extracellular] <=> HCO3- [extracellular] + atorvastatin-acid [cytosol] | several | - | SLCO2B1 | -
uptake of atorvastatin-lactone into hepatocytes | HCO3- [cytosol] + atorvastatin-lactone [extracellular] <=> HCO3- [extracellular] + atorvastatin-lactone [cytosol] | several | - | SLCO1B1 or SLCO2B1 | -
uptake of simvastatin by hepatocytes | HCO3- [cytosol] + simvastatin lactone form [extracellular] <=> HCO3- [extracellular] + simvastatin lactone form [cytosol] | several | - | SLCO1B1 | 21245207, 19785645, 21942630
efflux of simvastatin by P-gp from the enterocytes into lumen | ATP [cytosol] + H2O [cytosol] + simvastatin lactone form [cytosol] => ADP [cytosol] + H+ [cytosol] + Pi [cytosol] + simvastatin lactone form [extracellular] | several | 3.6.3.44 | ABCB1 | 15616150
uptake of simvastatin by enterocytes | simvastatin lactone form [extracellular] => simvastatin lactone form [cytosol] | several | - | - | 16714062 Closed in the default model.
conversion of simvastatin pro-drug to active form | H2O + simvastatin lactone form => H+ + simvastatin dihydroxy acid form | cytosol | 3.1.1.2 | PON3 | 1976071, 9321523, 1971563, 11950779 Closed in the default model.
efflux of simvastatin dihydroxy acid form into bile | ATP [cytosol] + H2O [cytosol] + simvastatin dihydroxy acid form [cytosol] => ADP [cytosol] + H+ [cytosol] + Pi [cytosol] + simvastatin dihydroxy acid form [extracellular] | several | - | ABCB1 | -
efflux of simvastatin dihydroxy acid form into hepatic vein | simvastatin dihydroxy acid form [cytosol] <=> simvastatin dihydroxy acid form [extracellular] | several | - | - | 1971563
conversion of open acid form to lactone form of simvastatin | ATP + simvastatin dihydroxy acid form => AMP + PPi + simvastatin lactone form | cytosol | - | - | 11950779 Closed in the default model.
SMVitr | simvastatin lactone form [cytosol] => simvastatin lactone form [endoplasmic reticulum] | several | - | - | - Closed in the default model.
formation of 3,5-dihydrodoil simvastatin | H+ + NADPH + O2 + simvastatin lactone form => NADP+ + 3',5'-dihydrodiol-simvastatin-lactone form | endoplasmic reticulum | 1.14.13.-, 1.14.14.1 | CYP2D6 or CYP3A5 or CYP2C8 or CYP3A4 | 9321523 Closed in the default model.
35DSMVitr | 3',5'-dihydrodiol-simvastatin-lactone form [endoplasmic reticulum] => 3',5'-dihydrodiol-simvastatin-lactone form [cytosol] | several | - | - | - Closed in the default model.
efflux of 3,5-dihydrodiol-simvastatin-lactone form into bile | ATP [cytosol] + H2O [cytosol] + 3',5'-dihydrodiol-simvastatin-lactone form [cytosol] => ADP [cytosol] + H+ [cytosol] + Pi [cytosol] + 3',5'-dihydrodiol-simvastatin-lactone form [extracellular] | several | - | - | - Closed in the default model.
oxidation of simvastatin to 6-beta-hydroxy simvastatin | H+ + NADPH + O2 + simvastatin lactone form => H2O + NADP+ + 6'-beta-hydroxy simvastatin lactone | endoplasmic reticulum | 1.14.13.-, 1.14.14.1 | CYP2D6 or CYP3A5 or CYP2C8 or CYP3A4 | 9321523, 9804052, 1976071, 1971563, 15998357, 9217719, 16388406 Closed in the default model.
acid catalyzed rearrangement of 6-beta-hydroxy-simvastatin to 3-hydroxy simvastatin | 6'-beta-hydroxy simvastatin lactone => 3'-hydroxy-simvastatin-lactone form | endoplasmic reticulum | 1.14.13.-, 1.14.14.1 | CYP2D6 or CYP3A5 or CYP2C8 or CYP3A4 | 9321523, 9804052, 1976071, 1971563, 15998357, 9217719, 16388406 Closed in the default model.

Subsystem: Drug metabolism